iJL208 with inactive CHTNDAe (jclachance/iJL208): Nucleotide Salvage Pathway
Organism: an organism or community that the file does not name
62 reactions and 31 genes.

1. Adenosine deaminase (ADA), EC 3.5.4.4
   Adenosine + H2O + H+ <=> Inosine + Ammonium  (cytosol)
   Genes: Mfl215

2. purine-nucleoside phosphorylase (Inosine) (PUNP5), EC 2.4.2.1, 2.4.2.15
   Inosine + Phosphate <=> Hypoxanthine + alpha-D-Ribose 1-phosphate  (cytosol)
   Genes: deoD [Mfl665]

3. hypoxanthine phosphoribosyltransferase (Hypoxanthine) (HXPRT), EC 2.4.2.8
   Hypoxanthine + 5-Phospho-alpha-D-ribose 1-diphosphate => IMP + Diphosphate  (cytosol)
   Genes: hpt [Mfl463]

4. adenylosuccinate synthase (ADSS), EC 6.3.4.4
   L-Aspartate + GTP + IMP => N6-(1,2-Dicarboxyethyl)-AMP + GDP + 2 H+ + Phosphate  (cytosol)
   Genes: Mfl074

5. Adenylsuccinate lyase (ADSL1r), EC 4.3.2.2
   N6-(1,2-Dicarboxyethyl)-AMP <=> AMP + Fumarate  (cytosol)
   Genes: Mfl075

6. IMP dehydrogenase (IMPD), EC 1.1.1.205
   H2O + IMP + NAD+ => H+ + NADH + Xanthosine 5'-phosphate  (cytosol)
   Genes: Mfl343

7. GMP synthase (GMPS2), EC 6.3.5.2
   ATP + L-Glutamine + H2O + Xanthosine 5'-phosphate => AMP + L-Glutamate + GMP + 2 H+ + Diphosphate  (cytosol)
   Genes: Mfl342

8. guanylate kinase (GMP:ATP) (GK1), EC 2.7.4.8
   ATP + GMP <=> ADP + GDP  (cytosol)
   Genes: gmk [Mfl195]

9. guanylate kinase (GMP:dATP) (GK2), EC 2.7.4.8
   dATP + GMP <=> dADP + GDP  (cytosol)
   Genes: gmk [Mfl195]

10. deoxyadenylate kinase (DADK), EC 2.7.4.11, 2.7.4.13, 2.7.4.3
   ATP + dAMP <=> ADP + dADP  (cytosol)
   Genes: adk [Mfl144]

11. Pyruvate kinase(6) (dADP:dATP) (PYK6)
   dADP + H+ + Phosphoenolpyruvate => dATP + Pyruvate  (cytosol)
   Genes: Mfl175

12. purine-nucleoside phosphorylase (Adenosine) (PUNP1), EC 2.4.2.1
   Adenosine + Phosphate <=> Adenine + alpha-D-Ribose 1-phosphate  (cytosol)
   Genes: deoD [Mfl665]

13. adenine phosphoribosyltransferase (ADPT), EC 2.4.2.7, 2.4.2.8
   Adenine + 5-Phospho-alpha-D-ribose 1-diphosphate => AMP + Diphosphate  (cytosol)
   Genes: apt [Mfl276]

14. purine-nucleoside phosphorylase (Deoxyadenosine) (PUNP2), EC 2.4.2.1
   Deoxyadenosine + Phosphate <=> 2-Deoxy-D-ribose 1-phosphate + Adenine  (cytosol)
   Genes: deoD [Mfl665]

15. purine-nucleoside phosphorylase (Deoxyguanosine) (PUNP4), EC 2.4.2.1, 2.4.2.4
   Deoxyguanosine + Phosphate <=> 2-Deoxy-D-ribose 1-phosphate + Guanine  (cytosol)
   Genes: deoD [Mfl665]

16. guanine deaminase (GUAD), EC 3.5.4.3
   Guanine + H2O + H+ => Ammonium + Xanthine  (cytosol)
   Genes: Mfl215

17. Guanine phosphoribosyltransferase (GUAPRT), EC 2.4.2.22, 2.4.2.7, 2.4.2.8
   Guanine + 5-Phospho-alpha-D-ribose 1-diphosphate => GMP + Diphosphate  (cytosol)
   Genes: hpt [Mfl463]

18. purine-nucleoside phosphorylase (Guanosine) (PUNP3), EC 2.4.2.1, 2.4.2.15
   Guanosine + Phosphate <=> Guanine + alpha-D-Ribose 1-phosphate  (cytosol)
   Genes: deoD [Mfl665]

19. pyrimidine-nucleoside phosphorylase (uracil) (PYNP2r), EC 2.4.2.2, 2.4.2.3
   Phosphate + Uridine <=> alpha-D-Ribose 1-phosphate + Uracil  (cytosol)
   Genes: deoA [Mfl119]

20. uracil phosphoribosyltransferase (UPPRT), EC 2.4.2.9
   5-Phospho-alpha-D-ribose 1-diphosphate + Uracil => Diphosphate + UMP  (cytosol)
   Genes: upp [Mfl107]

21. UMP kinase (UMPK), EC 2.7.4.14, 2.7.4.22, 2.7.4.4
   ATP + UMP <=> ADP + UDP  (cytosol)
   Genes: adk [Mfl144] or pyrH [Mfl556] or gmk [Mfl195]

22. adenylate kinase (ADK1), EC 2.7.4.3
   AMP + ATP <=> 2 ADP  (cytosol)
   Genes: adk [Mfl144]

23. Ap4A hydrolase, asymmetrically (AP4AH1), EC 3.6.1.17, 3.6.1.61
   P1,P4-Bis(5'-adenosyl) tetraphosphate + H2O => AMP + ATP + 2 H+  (cytosol)
   Genes: Mfl278 Closed in the default model.

24. 3',5'-bisphosphate nucleotidase (BPNT), EC 3.1.3.7, 3.1.3.97
   H2O + Adenosine 3',5'-bisphosphate => AMP + Phosphate  (cytosol)
   Genes: Mfl278

25. cytidine deaminase (CYTD), EC 3.5.4.5
   Cytidine + H2O + H+ <=> Ammonium + Uridine  (cytosol)
   Genes: cdd [Mfl143] and Mfl466 and folA [Mfl385]

26. uridine kinase (ATP:Uridine) (URIK1), EC 2.7.1.213, 2.7.1.48
   ATP + Uridine => ADP + H+ + UMP  (cytosol)
   Genes: udk [Mfl306]

27. uridine kinase (GTP:Uridine) (URIK2), EC 2.7.1.48
   GTP + Uridine => GDP + H+ + UMP  (cytosol)
   Genes: udk [Mfl306]

28. uridine kinase (ITP:Uridine) (URIK3), EC 2.7.1.48
   ITP + Uridine => H+ + IDP + UMP  (cytosol)
   Genes: udk [Mfl306]

29. Pyruvate kinase(5) (IDP:ITP) (PYK5), EC 2.7.1.40
   H+ + IDP + Phosphoenolpyruvate => ITP + Pyruvate  (cytosol)
   Genes: Mfl175

30. Nucleoside triphosphate pyrophosphorylase (itp) (NTPP9), EC 3.6.1.-, 3.6.1.8, 3.6.1.9
   H2O + ITP => H+ + IMP + Diphosphate  (cytosol)
   Genes: Mfl375

31. cytidine kinase (ATP) (CYTDK1), EC 2.7.1.213, 2.7.1.48
   ATP + Cytidine => ADP + CMP + H+  (cytosol)
   Genes: udk [Mfl306]

32. cytidine kinase (GTP) (CYTDK2), EC 2.7.1.213, 2.7.1.48
   Cytidine + GTP => CMP + GDP + H+  (cytosol)
   Genes: udk [Mfl306]

33. cytidylate kinase (CMP) (CYTK1), EC 2.7.4.14, 2.7.4.25
   ATP + CMP <=> ADP + CDP  (cytosol)
   Genes: cmk [Mfl198]

34. Pyruvate kinase(4) (CDP:CTP) (PYK4), EC 2.7.1.40
   CDP + H+ + Phosphoenolpyruvate => CTP + Pyruvate  (cytosol)
   Genes: Mfl175

35. ribonucleoside-diphosphate reductase (CDP) (RNDR3), EC 1.17.4.1
   CDP + Reduced thioredoxin => dCDP + H2O + Oxidized thioredoxin  (cytosol)
   Genes: Mfl528 and nrdI [Mfl529] and nrdF [Mfl530]

36. Pyruvate kinase(8) (dCDP:dCTP) (PYK8)
   dCDP + H+ + Phosphoenolpyruvate => dCTP + Pyruvate  (cytosol)
   Genes: Mfl175

37. cytidylate kinase (dCMP) (CYTK2), EC 2.7.4.13, 2.7.4.14, 2.7.4.25
   ATP + dCMP => ADP + dCDP  (cytosol)
   Genes: cmk [Mfl198] Closed in the default model.

38. deoxyadenosine kinase (DADNK), EC 2.7.1.145, 2.7.1.74, 2.7.1.76
   ATP + Deoxyadenosine => ADP + dAMP + H+  (cytosol)
   Genes: Mfl547

39. deoxycytidine deaminase (DCYTD), EC 3.5.4.5
   Deoxycytidine + H2O + H+ => Deoxyuridine + Ammonium  (cytosol)
   Genes: (cdd [Mfl143] and Mfl466 and folA [Mfl385]) or (cdd [Mfl143] and Mfl466 and folA [Mfl385]) Closed in the default model.

40. deoxyuridine kinase (ATP:Deoxyuridine) (DURIK1), EC 2.7.1.145, 2.7.1.21
   ATP + Deoxyuridine => ADP + dUMP + H+  (cytosol)
   Genes: tdk [Mfl635]

41. thymidylate synthase (TMDS), EC 2.1.1.45
   dUMP + 5,10-Methylenetetrahydrofolate => 7,8-Dihydrofolate + dTMP  (cytosol)
   Genes: thyA [Mfl419]

42. dTMP kinase (DTMPK), EC 2.7.4.12, 2.7.4.13, 2.7.4.9
   ATP + dTMP <=> ADP + dTDP  (cytosol)
   Genes: tmk [Mfl676]

43. Pyruvate kinase(7) (dTDP:dTTP) (PYK7)
   dTDP + H+ + Phosphoenolpyruvate => dTTP + Pyruvate  (cytosol)
   Genes: Mfl175

44. uridylate kinase (dUMP) (URIDK2r), EC 2.7.4.13, 2.7.4.4, 2.7.4.9
   ATP + dUMP <=> ADP + dUDP  (cytosol)
   Genes: gmk [Mfl195]

45. Pyruvate kinase(10) (dGDP:dGTP) (PYK10)
   dUDP + H+ + Phosphoenolpyruvate => dUTP + Pyruvate  (cytosol)
   Genes: Mfl175

46. dUTP diphosphatase (DUTPDP), EC 3.6.1.-, 3.6.1.23, 3.6.1.9
   dUTP + H2O => dUMP + H+ + Diphosphate  (cytosol)
   Genes: Mfl257

47. deoxyguanosine kinase (DGNSK), EC 2.7.1.113, 2.7.1.145, 2.7.1.74
   ATP + Deoxyguanosine => ADP + dGMP + H+  (cytosol)
   Genes: Mfl547

48. deoxyguanylate kinase (dGMP:ATP) (DGK1), EC 2.7.4.12, 2.7.4.13, 2.7.4.8
   ATP + dGMP <=> ADP + dGDP  (cytosol)
   Genes: gmk [Mfl195]

49. Pyruvate kinase(9) (dGDP:dGTP) (PYK9)
   dGDP + H+ + Phosphoenolpyruvate => dGTP + Pyruvate  (cytosol)
   Genes: Mfl175

50. Gp4G hydrolase, assymetrically (GP4GH1)
   P1,P4-Bis(5'-guanosyl) tetraphosphate + H2O => GMP + GTP + 2 H+  (cytosol)
   Genes: Mfl278 Closed in the default model.

51. Nucleoside triphosphate pyrophosphorylase (xtp) (NTPP11), EC 3.6.1.-, 3.6.1.66
   H2O + XTP => H+ + Diphosphate + Xanthosine 5'-phosphate  (cytosol)
   Genes: Mfl375 Closed in the default model.

52. phosphoribosylpyrophosphate synthetase (PRPPS), EC 2.7.6.1
   ATP + alpha-D-Ribose 5-phosphate <=> AMP + H+ + 5-Phospho-alpha-D-ribose 1-diphosphate  (cytosol)
   Genes: Mfl076

53. purine-nucleoside phosphorylase (Deoxyinosine) (PUNP6), EC 2.4.2.1, 2.4.2.4
   Deoxyinosine + Phosphate => 2-Deoxy-D-ribose 1-phosphate + Hypoxanthine  (cytosol)
   Genes: deoD [Mfl665] Closed in the default model.

54. purine-nucleoside phosphorylase (Xanthosine) (PUNP7), EC 2.4.2.-, 2.4.2.1
   Phosphate + Xanthosine => alpha-D-Ribose 1-phosphate + Xanthine  (cytosol)
   Genes: deoD [Mfl665] Closed in the default model.

55. pyruvate kinase (PYK), EC 2.7.1.40
   ADP + H+ + Phosphoenolpyruvate => ATP + Pyruvate  (cytosol)
   Genes: Mfl175

56. Pyruvate kinase(2) (UDP:UTP) (PYK2), EC 2.7.1.40
   H+ + Phosphoenolpyruvate + UDP => Pyruvate + UTP  (cytosol)
   Genes: Mfl175

57. CTP synthase (glutamine) (CTPS2), EC 6.3.4.2
   ATP + L-Glutamine + H2O + UTP => ADP + CTP + L-Glutamate + 2 H+ + Phosphate  (cytosol)
   Genes: pyrG [Mfl648]

58. Pyruvate kinase(3) (UDP:UTP) (PYK3), EC 2.7.1.40
   GDP + H+ + Phosphoenolpyruvate => GTP + Pyruvate  (cytosol)
   Genes: Mfl175

59. ribonucleoside-diphosphate reductase (ADP) (RNDR1), EC 1.17.4.1
   ADP + Reduced thioredoxin => dADP + H2O + Oxidized thioredoxin  (cytosol)
   Genes: Mfl528 and nrdI [Mfl529] and nrdF [Mfl530]

60. ribonucleoside-diphosphate reductase (GDP) (RNDR2), EC 1.17.4.1
   GDP + Reduced thioredoxin => dGDP + H2O + Oxidized thioredoxin  (cytosol)
   Genes: Mfl528 and nrdI [Mfl529] and nrdF [Mfl530]

61. ribonucleoside-diphosphate reductase (UDP) (RNDR4), EC 1.17.4.1
   Reduced thioredoxin + UDP => dUDP + H2O + Oxidized thioredoxin  (cytosol)
   Genes: Mfl528 and nrdI [Mfl529] and nrdF [Mfl530]

62. thymidine kinase (ATP:thymidine) (TMDK1), EC 2.7.1.145, 2.7.1.21
   ATP + Thymidine => ADP + dTMP + H+  (cytosol)
   Genes: tdk [Mfl635]